Arginine biosynthesis - Pseudomonas oryzihabitans USDA-ARS-USMARC-56511
KEGG pathway por00220
Organism: Pseudomonas oryzihabitans USDA-ARS-USMARC-56511 (Prokaryotes > Bacteria > other Gammaproteobacteria > Pseudomonas)
Projected from a reference pathway through KEGG orthologs, so not all of it need apply to this organism.
Class: Metabolism > Amino acid metabolism

Arginine biosynthesis, ornithine => arginine (module M00844, complete in this genome):
Step 1: Carbamoyl phosphate + L-Ornithine => L-Citrulline. Carbamoyl phosphate + L-Ornithine <=> Orthophosphate + L-Citrulline (R01398, EC 2.1.3.3). Catalysed by ornithine carbamoyltransferase: APT59_08320.
Step 2: L-Citrulline + L-Aspartate => N-(L-Arginino)succinate. ATP + L-Citrulline + L-Aspartate <=> AMP + Diphosphate + N-(L-Arginino)succinate (R01954, EC 6.3.4.5). Catalysed by argininosuccinate synthase: APT59_08360.
Step 3: N-(L-Arginino)succinate => L-Arginine + Fumarate. N-(L-Arginino)succinate <=> Fumarate + L-Arginine (R01086, EC 4.3.2.1). Catalysed by argininosuccinate lyase: APT59_08745, APT59_12985, APT59_20765.

Arginine biosynthesis, glutamate => acetylcitrulline => arginine (module M00845, partly present):
Step 1: L-Glutamate => N-Acetyl-L-glutamate. Acetyl-CoA + L-Glutamate <=> CoA + N-Acetyl-L-glutamate (R00259, EC 2.3.1.1). Catalysed by glutamate N-acetyltransferase / amino-acid N-acetyltransferase: argJ (APT59_03765); amino-acid N-acetyltransferase: APT59_20225.
Step 2: N-Acetyl-L-glutamate => N-Acetyl-L-glutamate 5-phosphate. ATP + N-Acetyl-L-glutamate <=> ADP + N-Acetyl-L-glutamate 5-phosphate (R02649, EC 2.7.2.8). Catalysed by acetylglutamate kinase: APT59_21605.
Step 3: N-Acetyl-L-glutamate 5-phosphate => N-Acetyl-L-glutamate 5-semialdehyde. N-Acetyl-L-glutamate 5-semialdehyde + Orthophosphate + NADP+ <=> N-Acetyl-L-glutamate 5-phosphate + NADPH + H+ (R03443, EC 1.2.1.38). Catalysed by N-acetyl-gamma-glutamyl-phosphate reductase: APT59_21490.
Step 4: N-Acetyl-L-glutamate 5-semialdehyde => N-Acetylornithine. Reaction R02283. No gene is listed for this step.
Step 5: N-Acetylornithine + Carbamoyl phosphate => N-Acetyl-L-citrulline. Reaction R07245. No gene is listed for this step.
Step 6: N-Acetyl-L-citrulline => L-Citrulline. N-Acetyl-L-citrulline + H2O <=> Acetate + L-Citrulline (R09107, EC 3.5.1.16). Catalysed by acetylornithine deacetylase: APT59_10585, APT59_10635, APT59_20230.
Step 7: L-Citrulline + L-Aspartate => N-(L-Arginino)succinate. Reaction R01954 (APT59_08360), as in step 2 of module M00844.
Step 8: N-(L-Arginino)succinate => L-Arginine + Fumarate. Reaction R01086 (APT59_08745, APT59_12985, APT59_20765), as in step 3 of module M00844.

Ornithine biosynthesis, glutamate => ornithine (module M00028, partly present):
Step 1: L-Glutamate => N-Acetyl-L-glutamate. Reaction R00259 (argJ, APT59_20225), as in step 1 of module M00845.
Step 2: N-Acetyl-L-glutamate => N-Acetyl-L-glutamate 5-phosphate. Reaction R02649 (APT59_21605), as in step 2 of module M00845.
Step 3: N-Acetyl-L-glutamate 5-phosphate => N-Acetyl-L-glutamate 5-semialdehyde. Reaction R03443 (APT59_21490), as in step 3 of module M00845.
Step 4: N-Acetyl-L-glutamate 5-semialdehyde => N-Acetylornithine. Reaction R02283. No gene is listed for this step.
Step 5: N-Acetylornithine => L-Ornithine. N-Acetylornithine + H2O <=> Acetate + L-Ornithine (R00669, EC 3.5.1.16). Catalysed by acetylornithine deacetylase: APT59_10585, APT59_10635, APT59_20230. Alternatively: N-Acetylornithine + L-Glutamate <=> L-Ornithine + N-Acetyl-L-glutamate (R02282, EC 2.3.1.35). Catalysed by glutamate N-acetyltransferase / amino-acid N-acetyltransferase: argJ.

Ornithine-ammonia cycle (module M00978, partly present):
Step 1: Ammonia => L-Glutamine. ATP + L-Glutamate + Ammonia <=> ADP + Orthophosphate + L-Glutamine (R00253, EC 6.3.1.2). Catalysed by glutamine synthetase: APT59_10740, APT59_12900, APT59_18075, APT59_18085, glnA (APT59_20460).
Step 2: L-Glutamine => Carbamoyl phosphate. 2 ATP + L-Glutamine + HCO3- + H2O <=> 2 ADP + Orthophosphate + L-Glutamate + Carbamoyl phosphate (R00575, EC 6.3.5.5). Catalysed by carbamoyl-phosphate synthase large subunit: carB (APT59_02280); carbamoyl-phosphate synthase small subunit: APT59_02270.
Step 3: Carbamoyl phosphate => L-Citrulline. Reaction R01398 (APT59_08320), as in step 1 of module M00844.
Step 4: L-Citrulline => N-(L-Arginino)succinate. Reaction R01954 (APT59_08360), as in step 2 of module M00844.
Step 5: N-(L-Arginino)succinate => L-Arginine. Reaction R01086 (APT59_08745, APT59_12985, APT59_20765), as in step 3 of module M00844.
Step 6: L-Arginine => CO2 + Ammonia. Reaction R13308. No gene is listed for this step.

Further reactions:
* L-Glutamate <=> Ammonia. L-Glutamate + NAD+ + H2O <=> 2-Oxoglutarate + Ammonia + NADH + H+ (R00243, EC 1.4.1.2). Catalysed by glutamate dehydrogenase: APT59_06755.
* L-Glutamine => Ammonia. L-Glutamine + H2O <=> L-Glutamate + Ammonia (R00256, EC 3.5.1.2, 6.3.5.5). Catalysed by glutaminase: APT59_03665; carbamoyl-phosphate synthase large subunit: carB; carbamoyl-phosphate synthase small subunit: APT59_02270.
* Urea => Ammonia + HCO3-. Urea + 2 H2O <=> HCO3- + 2 Ammonia (R13420, EC 3.5.1.5). Catalysed by urease subunit alpha: ureC (APT59_18655); urease subunit beta: ureB (APT59_18650); urease subunit gamma: ureA (APT59_18640).
* 2-Oxoglutarate => L-Glutamate. L-Alanine + 2-Oxoglutarate <=> Pyruvate + L-Glutamate (R00258, EC 2.6.1.2). Catalysed by alanine-synthesizing transaminase: APT59_09135.
* 2-Oxoglutarate => L-Glutamate. L-Aspartate + 2-Oxoglutarate <=> Oxaloacetate + L-Glutamate (R00355, EC 2.6.1.1). Catalysed by aspartate aminotransferase: APT59_05455.

Compounds on the reference map, across all species:
CO2; Ammonia; L-Glutamate; 2-Oxoglutarate; L-Aspartate; L-Arginine; L-Glutamine; L-Ornithine; Urea; Fumarate; Carbamoyl phosphate; HCO3-; L-Citrulline; N-Acetylornithine; N-Acetyl-L-glutamate; Urea-1-carboxylate; N-Acetyl-L-glutamate 5-semialdehyde; N-(L-Arginino)succinate; N-Acetyl-L-glutamate 5-phosphate; N-Acetyl-L-citrulline; LysW-L-glutamate; LysW-L-glutamyl 5-phosphate; LysW-L-glutamate 5-semialdehyde; LysW-L-ornithine

Modules complete in this genome:
* Arginine biosynthesis, ornithine => arginine (M00844)

Related pathways:
* Citrate cycle (TCA cycle); Pyrimidine metabolism; Alanine, aspartate and glutamate metabolism; Arginine and proline metabolism; D-Amino acid metabolism; Nitrogen metabolism
